AGORA2 Lactobacillus paracasei subsp paracasei Lpp230: Vitamin B12 metabolism
Organism: Lactobacillus paracasei subsp paracasei Lpp230
14 reactions and 5 genes.
Reactions are grouped by the subsystem they have in other AGORA2 strains.

- ATP + Cobinamide + H+ <=> Adenosyl cobinamide + triphosphate(5-) in the cytoplasm. Cobinamide adenyltransferase (EC 2.5.1.17), no gene assigned.
- adenosyl-cobyric acid + 1-Aminopropan-2-ol <=> Adenosyl cobinamide + H2O in the cytoplasm. adenosylcobinamide amidohydrolase (EC 3.5.1.90), encoded by WP_003577810.1.
- Adenosyl cobinamide + ATP => Adenosyl cobinamide phosphate + ADP + H+ in the cytoplasm. Adenosyl cobinamide kinase (EC 2.7.1.156), no gene assigned.
- Adenosyl cobinamide phosphate + GTP + H+ => Adenosine-GDP-cobinamide + Diphosphate in the cytoplasm. Adenosyl cobinamide phosphate guanyltransferase (EC 2.7.1.156), no gene assigned.
- Adenosine-GDP-cobinamide + N1-(alpha-D-ribosyl)-5,6-dimethylbenzimidazole => Adenosylcobalamin + GMP + H+ in the cytoplasm. Adenosylcobalamin 5-phosphate synthase (EC 3.1.3.73), no gene assigned.
- 2 ATP + 2 L-glutamine + 2 H2O + Hydrogenobyrinate => 2 ADP + 2 L-glutamate + 2 H+ + Hydrogenobyrinate a,c diamide + 2 phosphate in the cytoplasm. Coenzyme B12 biosynthesis/Uroporphyrinogen III to Coenzyme B12, encoded by WP_003578547.1.
- 2 S-Adenosyl-L-methionine + Coproporphyrinogen III => 2 CO2 + 2 5-Deoxyadenosine + 2 L-methionine + Protoporphyrinogen IX in the cytoplasm. Oxygen Independent coproporphyrinogen-III oxidase (EC 1.3.99.22), encoded by LPP230_RS04675.
- 3 Fumarate + Protoporphyrinogen IX => Protoporphyrin + 3 Succinate in the cytoplasm. protoporphyrinogen oxidase (anaerobic) (EC 1.3.3.4), no gene assigned.
- ATP + Cob(I)yrinate a,c diamide + H+ => Adenosyl cobyrinate diamide + triphosphate(5-) in the cytoplasm. cob(I)yrinic acid a,c-diamide adenosyltransferase (EC 2.5.1.17), encoded by 1256219.3.1000_30.peg.
- Adenosyl cobyrinate diamide + 4 ATP + 4 L-glutamine + 4 H2O => adenosyl-cobyric acid + 4 ADP + 4 L-glutamate + 4 H+ + 4 phosphate in the cytoplasm. adenosylcobyric acid synthase (glutamine-hydrolysing) (EC 6.3.5.10), encoded by 1256219.3.2563.peg.
- N1-(5-Phospho-alpha-D-ribosyl)-5,6-dimethylbenzimidazole + H2O => phosphate + N1-(alpha-D-ribosyl)-5,6-dimethylbenzimidazole in the cytoplasm. alpha-ribazole 5-phosphate phosphatase (EC 3.1.3.-), no gene assigned.
- 2 S-Adenosyl-L-methionine + Uroporphyrinogen III => 2 S-Adenosyl-L-homocysteine + dihydrosirohydrochlorin + H+ in the cytoplasm. uroporphyrinogen methyltransferase (EC 2.1.1.107), no gene assigned.
- dihydrosirohydrochlorin + NAD+ => H+ + NADH + sirohydrochlorin in the cytoplasm. sirohydrochlorin dehydrogenase (NAD) (EC 1.3.1.76, 2.1.1.107), no gene assigned.
- Fe2+ + sirohydrochlorin => 3 H+ + Siroheme in the cytoplasm. sirohydrochlorin ferrochelatase (EC 2.1.1.107, 1.3.1.76, 4.99.1.4), no gene assigned.